Cardiolipin Biosynthesis CL(i-12:0/i-12:0/19:0/22:0) (SMP0554028)

Organism: Bos taurus
Category: Metabolite Pathway / Metabolic
Propagated by homology from SMP0375961

Reactions among these elements
1. Dihydroxyacetone phosphate + NADH => Glycerol 3-phosphate + NAD; enzyme: Glycerol-3-phosphate dehydrogenase [NAD(+)], cytoplasmic (GPD1)
2. Isododecanoyl-CoA + Glycerol 3-phosphate => Coenzyme A + LysoPA(i-12:0/0:0); enzyme: Glycerol-3-phosphate acyltransferase
3. LysoPA(i-12:0/0:0) + Isododecanoyl-CoA => PA(i-12:0/i-12:0) + Coenzyme A; enzyme: 1-Acyl-sn-glycerol-3-phosphate acyltransferase epsilon
4. Cytidine triphosphate + PA(i-12:0/i-12:0) => Pyrophosphate + CDP-DG(i-12:0/i-12:0); enzyme: Phosphatidate cytidylyltransferase 2
5. CDP-DG(i-12:0/i-12:0) + Glycerol 3-phosphate => PGP(i-12:0/i-12:0) + Cytidine monophosphate; enzyme: CDP-diacylglycerol--glycerol-3-phosphate 3-phosphatidyltransferase, mitochondrial

Proteins
Glycerol-3-phosphate dehydrogenase [NAD(+)], cytoplasmic (GPD1, Q5EA88); Phosphatidate cytidylyltransferase 2 (CDS2, A0JNC1); CDP-diacylglycerol--glycerol-3-phosphate 3-phosphatidyltransferase, mitochondrial (PGS1, Q2KJ28)

Metabolites
CDP-DG(i-12:0/i-12:0); Cytidine monophosphate; Cytidine triphosphate; Dihydroxyacetone phosphate; Glycerol 3-phosphate; Isododecanoyl-CoA; LysoPA(i-12:0/0:0); NAD; NADH; PA(i-12:0/i-12:0); PG(16:0/16:0); PGP(i-12:0/i-12:0)

Description
Cardiolipin (CL) is an important component of the inner mitochondrial membrane where it constitutes about 20% of the total lipid composition. It is essential for the optimal function of numerous enzymes that are involved in mitochondrial energy metabolism (Wikipedia). Cardiolipin biosynthesis occurs mainly in the mitochondria, but there also exists an alternative synthesis route for CDP-diacylglycerol that takes place in the endoplasmic reticulum. This second route may supplement this pathway. All membrane-localized enzymes are coloured dark green in the image. First, dihydroxyacetone phosphate (or glycerone phosphate) from glycolysis is used by the cytosolic enzyme glycerol-3-phosphate dehydrogenase [NAD(+)] to synthesize sn-glycerol 3-phosphate. Second, the mitochondrial outer membrane enzyme glycerol-3-phosphate acyltransferase esterifies an acyl-group to the sn-1 position of sn-glycerol 3-phosphate to form 1-acyl-sn-glycerol 3-phosphate (lysophosphatidic acid or LPA). Third, the enzyme 1-acyl-sn-glycerol-3-phosphate acyltransferase converts LPA into phosphatidic acid (PA or 1,2-diacyl-sn-glycerol 3-phosphate) by esterifying an acyl-group to the sn-2 position of the glycerol backbone. PA is then transferred to the inner mitochondrial membrane to continue cardiolipin synthesis. Fourth, magnesium-dependent phosphatidate cytidylyltransferase catalyzes the conversion of PA into CDP-diacylglycerol. Fifth, CDP-diacylglycerol--glycerol-3-phosphate 3-phosphatidyltransferase synthesizes phosphatidylglycerophosphate (PGP). Sixth, phosphatidylglycerophosphatase and protein-tyrosine phosphatase dephosphorylates PGP to form phosphatidylglycerol (PG). Last, cardiolipin synthase catalyzes the synthesis of cardiolipin by transferring a phosphatidyl group from a second CDP-diacylglycerol to PG. It requires a divalent metal cation cofactor.

References
PMID 16305752, PMID 16276094, PMID 19393038